A KEGG organism pathway
Organism: Chamaea fasciata (wrentit) (Eukaryotes > Animals > Birds > Passeriformes)
Derived from the reference map by orthology, which does not show that the pathway is active here.
Only part of this genome's gene assignments is listed here.

## Reaction sequence 1 (genes listed for only part of it)
(1) UDP-N-acetyl-alpha-D-glucosamine => N-Acetyl-D-mannosamine. UDP-N-acetyl-alpha-D-glucosamine + H2O <=> N-Acetyl-D-mannosamine + UDP (R00414, EC 3.2.1.183). Catalysed by bifunctional UDP-N-acetylglucosamine 2-epimerase / N-acetylmannosamine kinase: GNE (136288424).
(2) N-Acetyl-D-mannosamine => N-Acetyl-D-mannosamine 6-phosphate. ATP + N-Acetyl-D-mannosamine <=> ADP + N-Acetyl-D-mannosamine 6-phosphate (R02705, EC 2.7.1.60). Catalysed by bifunctional UDP-N-acetylglucosamine 2-epimerase / N-acetylmannosamine kinase: GNE.
(3) N-Acetyl-D-mannosamine 6-phosphate => N-Acetylneuraminate 9-phosphate. N-Acetylneuraminate 9-phosphate + Orthophosphate <=> N-Acetyl-D-mannosamine 6-phosphate + Phosphoenolpyruvate + H2O (R04435, EC 2.5.1.56, 2.5.1.57). Catalysed by sialic acid synthase: NANS (136288422).
(4) N-Acetylneuraminate 9-phosphate => N-Acetylneuraminate. N-Acetylneuraminate 9-phosphate + H2O <=> N-Acetylneuraminate + Orthophosphate (R01805, EC 3.1.3.29). Catalysed by N-acylneuraminate-9-phosphatase: NANP (136286712).
(5) N-Acetylneuraminate <=> CMP-N-acetylneuraminate. CTP + N-Acetylneuraminate <=> Diphosphate + CMP-N-acetylneuraminate (R01117, EC 2.7.7.43). Catalysed by N-acylneuraminate/3-deoxy-D-glycero-D-galacto-nononate cytidylyltransferase: CMAS (136289679).
(6) CMP-N-acetylneuraminate <=> CMP-N-glycoloylneuraminate. Reaction R01115.

## Reaction sequence 2
(1) D-Fructose 6-phosphate => D-Glucosamine 6-phosphate. L-Glutamine + D-Fructose 6-phosphate <=> L-Glutamate + D-Glucosamine 6-phosphate (R00768, EC 2.6.1.16). Catalysed by glutamine---fructose-6-phosphate transaminase (isomerizing): GFPT2 (136297361), GFPT1 (136302848).
(2) D-Glucosamine 6-phosphate => N-Acetyl-D-glucosamine 6-phosphate. Acetyl-CoA + D-Glucosamine 6-phosphate <=> CoA + N-Acetyl-D-glucosamine 6-phosphate (R02058, EC 2.3.1.4). Catalysed by glucosamine-phosphate N-acetyltransferase: GNPNAT1 (136292848).
(3) N-Acetyl-D-glucosamine 6-phosphate <=> N-Acetyl-alpha-D-glucosamine 1-phosphate (R08193, EC 5.4.2.3). Catalysed by phosphoacetylglucosamine mutase: PGM3 (136287165).
(4) N-Acetyl-alpha-D-glucosamine 1-phosphate => UDP-N-acetyl-alpha-D-glucosamine. UTP + N-Acetyl-alpha-D-glucosamine 1-phosphate <=> Diphosphate + UDP-N-acetyl-alpha-D-glucosamine (R00416, EC 2.7.7.23). Catalysed by UDP-N-acetylglucosamine/UDP-N-acetylgalactosamine diphosphorylase: UAP1 (136294355), UAP1L1 (136299477).

## Reaction sequence 3
(1) alpha-D-Glucose => alpha-D-Glucose 6-phosphate. ATP + alpha-D-Glucose <=> ADP + alpha-D-Glucose 6-phosphate (R01786, EC 2.7.1.2). Catalysed by glucokinase: GCK (136302656).
(2) alpha-D-Glucose 6-phosphate => D-Glucose 1-phosphate. D-Glucose 1-phosphate <=> alpha-D-Glucose 6-phosphate (R00959, EC 5.4.2.2). Catalysed by phosphoglucomutase: PGM1 (136294818); phosphoglucomutase / phosphopentomutase: PGM2 (136291029).
(3) D-Glucose 1-phosphate => UDP-glucose. UTP + D-Glucose 1-phosphate <=> Diphosphate + UDP-glucose (R00289, EC 2.7.7.9). Catalysed by UTP--glucose-1-phosphate uridylyltransferase: UGP2 (136286298).

## Reaction sequence 4
(1) GDP-mannose => GDP-4-dehydro-6-deoxy-D-mannose. GDP-mannose <=> GDP-4-dehydro-6-deoxy-D-mannose + H2O (R00888, EC 4.2.1.47). Catalysed by GDPmannose 4,6-dehydratase: GMDS (136291947).
(2) GDP-4-dehydro-6-deoxy-D-mannose => GDP-L-fucose. GDP-L-fucose + NADP+ <=> GDP-4-dehydro-6-deoxy-D-mannose + NADPH + H+ (R05692, EC 1.1.1.271). Catalysed by GDP-L-fucose synthase: GFUS (136304745).

## Reaction sequence 5 (genes listed for only part of it)
(1) D-Mannose => D-Mannose 6-phosphate. Reaction R01326.
(2) D-Mannose 6-phosphate <=> D-Mannose 1-phosphate (R01818, EC 5.4.2.8). Catalysed by phosphomannomutase: PMM1 (136289633), PMM2 (136298073).
(3) D-Mannose 1-phosphate => GDP-mannose. GTP + D-Mannose 1-phosphate <=> Diphosphate + GDP-mannose (R00885, EC 2.7.7.13). Catalysed by mannose-1-phosphate guanylyltransferase: GMPPA (136293381), GMPPB (136296185).

## Reaction sequence 6 (genes listed for only part of it)
(1) UDP-glucose => UDP-glucuronate. UDP-glucose + H2O + 2 NAD+ <=> UDP-glucuronate + 2 NADH + 2 H+ (R00286, EC 1.1.1.22). Catalysed by UDPglucose 6-dehydrogenase: UGDH (136291043).
(2) UDP-glucuronate => UDP-D-xylose. UDP-glucuronate <=> UDP-D-xylose + CO2 (R01384, EC 4.1.1.35). Catalysed by UDP-glucuronate decarboxylase: UXS1 (136285464).
(3) UDP-D-xylose <=> UDP-L-arabinose. Reaction R01473.

## Further reactions
* dTDP-glucose => dTDP-4-oxo-6-deoxy-D-glucose. dTDP-glucose <=> dTDP-4-oxo-6-deoxy-D-glucose + H2O (R06513, EC 4.2.1.46). Catalysed by dTDP-glucose 4,6-dehydratase: TGDS (136285321).
* N-Acetyl-alpha-D-galactosamine 1-phosphate => UDP-N-acetyl-D-galactosamine. UTP + N-Acetyl-alpha-D-galactosamine 1-phosphate <=> Diphosphate + UDP-N-acetyl-D-galactosamine (R10183, EC 2.7.7.83). Catalysed by UDP-N-acetylglucosamine/UDP-N-acetylgalactosamine diphosphorylase: UAP1, UAP1L1.
* D-Mannose 6-phosphate => 3-Deoxy-D-glycero-D-galacto-non-2-ulopyranosonate 9-phosphate. Phosphoenolpyruvate + D-Mannose 6-phosphate + H2O <=> 3-Deoxy-D-glycero-D-galacto-non-2-ulopyranosonate 9-phosphate + Orthophosphate (R11439, EC 2.5.1.132). Catalysed by sialic acid synthase: NANS.
* 3-Deoxy-D-glycero-D-galacto-non-2-ulopyranosonate => CMP-3-deoxy-D-glycero-D-galacto-non-2-ulopyranosonate. CTP + 3-Deoxy-D-glycero-D-galacto-non-2-ulopyranosonate <=> Diphosphate + CMP-3-deoxy-D-glycero-D-galacto-non-2-ulopyranosonate (R11441, EC 2.7.7.92). Catalysed by N-acylneuraminate/3-deoxy-D-glycero-D-galacto-nononate cytidylyltransferase: CMAS.
* myo-Inositol => D-Glucuronate. myo-Inositol + Oxygen <=> D-Glucuronate + H2O (R01184, EC 1.13.99.1). Catalysed by inositol oxygenase: MIOX (136289114).
* alpha-D-Galactose => alpha-D-Galactose 1-phosphate. ATP + alpha-D-Galactose <=> ADP + alpha-D-Galactose 1-phosphate (R01092, EC 2.7.1.6). Catalysed by galactokinase: GALK1 (136299226).
* UDP-glucose <=> UDP-alpha-D-galactose (R00291, EC 5.1.3.2). Catalysed by UDP-glucose 4-epimerase: GALE (136301361).
* alpha-D-Glucose 6-phosphate <=> D-Fructose 6-phosphate (R13199, EC 5.3.1.9). Catalysed by glucose-6-phosphate isomerase: GPI (136296113).
* N-Acetyl-D-galactosamine => N-Acetyl-alpha-D-galactosamine 1-phosphate. N-Acetyl-D-galactosamine + ATP <=> N-Acetyl-alpha-D-galactosamine 1-phosphate + ADP (R08967, EC 2.7.1.157). Catalysed by N-acetylgalactosamine kinase: GALK2 (136296901).

The pathway described above: Biosynthesis of nucleotide sugars - Chamaea fasciata (wrentit)
KEGG pathway cfai01250
Class: Pathway map

## Modules complete in this genome
* UDP-Glc biosynthesis, Glc => UDP-Glc (M00549)
* UDP-Gal biosynthesis, Gal => UDP-Gal (M00554)
* UDP-GlcNAc biosynthesis, eukaryotes, Fru-6P => UDP-GlcNAc (M00892)
* CMP-Neu5Ac/Neu5Gc biosynthesis, animals, UDP-GlcNAc => CMP-Neu5Ac => CMP-Neu5Gc (M00955)
* GDP-L-Fuc biosynthesis, GDP-Man => GDP-L-Fuc (M01016)
* UDP-GlcNAc biosynthesis, GlcNAc => UDP-GlcNAc (M01003)
* GDP-Man biosynthesis, Man => GDP-Man (M01015)
* GDP-Man biosynthesis, Fru-6P => GDP-Man (M01000)
